AGORA2 Enterobacter aerogenes FGI35: Fatty acid oxidation
Organism: Enterobacter aerogenes FGI35
22 reactions and 35 genes.

1. acetyl-CoA C-acyltransferase (butanoyl-CoA) (r) (ACACT2r), EC 2.3.1.16
   Acetyl-CoA + Butanoyl-CoA ⇌ 3-Oxohexanoyl-CoA + CoA  (cytosol)
   Genes: (WP_015368838.1 or ENTAE_RS0107895 or ENTAE_RS0114925 or WP_020078224.1 or ENTAE_RS0100450) or (WP_020078965.1 or ENTAE_RS0114925 or WP_015366342.1 or ENTAE_RS0100450 or ENTAE_RS0111625 or I6L72_RS19325 [WP_015369905.1] or WP_020079028.1 or ENTAE_RS0114280 or ENTAE_RS0107895)

2. acetyl-CoA C-acyltransferase (hexanoyl-CoA) (r) (ACACT3r), EC 2.3.1.16
   Acetyl-CoA + Hexanoyl-CoA (n-C6:0CoA) ⇌ 3-Oxooctanoyl-CoA + CoA  (cytosol)
   Genes: ENTAE_RS0100450 or WP_020078224.1 or ENTAE_RS0114925 or ENTAE_RS0107895 or WP_015368838.1

3. acetyl-CoA C-acyltransferase (octanoyl-CoA) (r) (ACACT4r), EC 2.3.1.16
   Acetyl-CoA + Octanoyl-CoA (n-C8:0CoA) ⇌ 3-Oxodecanoyl-CoA + CoA  (cytosol)
   Genes: ENTAE_RS0100450 or ENTAE_RS0114925 or WP_020078224.1 or ENTAE_RS0107895 or WP_015368838.1

4. acetyl-CoA C-acyltransferase (decanoyl-CoA) (r) (ACACT5r), EC 2.3.1.16
   Acetyl-CoA + Decanoyl-CoA (n-C10:0CoA) ⇌ 3-Oxododecanoyl-CoA + CoA  (cytosol)
   Genes: ENTAE_RS0107895 or WP_015368838.1 or ENTAE_RS0114925 or WP_020078224.1 or ENTAE_RS0100450

5. acetyl-CoA C-acyltransferase (dodecanoyl-CoA) (r) (ACACT6r), EC 2.3.1.16
   Acetyl-CoA + Dodecanoyl-CoA (n-C12:0CoA) ⇌ 3-Oxotetradecanoyl-CoA + CoA  (cytosol)
   Genes: WP_015368838.1 or ENTAE_RS0107895 or ENTAE_RS0100450 or WP_020078224.1 or ENTAE_RS0114925

6. acetyl-CoA C-acyltransferase (tetradecanoyl-CoA) (r) (ACACT7r), EC 2.3.1.16
   Acetyl-CoA + Tetradecanoyl-CoA (n-C14:0CoA) ⇌ 3-oxopalmitoyl-CoA(4-) + CoA  (cytosol)
   Genes: ENTAE_RS0114925 or WP_020078224.1 or ENTAE_RS0100450 or WP_015368838.1 or ENTAE_RS0107895

7. O-Acylcarnitine acylhydrolase (ACAH)
   H2O + O-Acylcarnitine ⇌ R total + L-Carnitine + H+  (cytosol)
   Genes: WP_020079795.1 or ENTAE_RS0118160 or WP_015367640.1 or ENTAE_RS0113485

8. Carnitine carboxy-lyase (CRNTNCL)
   L-Carnitine + H+ ⇌ 2-Methylcholine + CO2  (cytosol)
   Genes: WP_020078800.1

9. Acylcoa Hydrolase, Cis, Cis-11, 14-Eicosadienoyl Coenzyme A (CE4843HYDc)
   cis,cis-11,14-eicosadienoyl-CoA + H2O → CoA + Cis,Cis-11,14-Eicosadienoic Acid + H+  (cytosol)
   Genes: ENTAE_RS0108585 or WP_020078290.1

10. (13Z,16Z)-Docosadi-13,16-enoyl-CoA hydrolase (DCOAH)
   (13Z,16Z)-Docosadi-13,16-enoyl-CoA + H2O ⇌ CoA + 13,16-Docosadienoic acid + 2 H+  (cytosol)
   Genes: ENTAE_RS0108585 or WP_020078290.1

11. fatty-acyl-ACP hydrolase (FA80ACPHi), EC 3.1.2.21
   H2O + Octanoyl-ACP (n-C8:0ACP) → acyl carrier protein + H+ + octanoate (n-C8:0)  (cytosol)
   Genes: ENTAE_RS0108585 or WP_020078290.1

12. Acetyl Coenzyme A Acp Transacylase (ACOATA), EC 2.3.1.38
   acyl carrier protein + Acetyl-CoA ⇌ Acetyl-ACP + CoA  (cytosol)
   Genes: (ENTAE_RS0116160 or ENTAE_RS0119930) and ENTAE_RS0116180

13. fatty-acyl-ACP hydrolase (FAACPH)
   Decanoyl-ACP (n-C10:0ACP) + H2O ⇌ acyl carrier protein + caprate + H+  (cytosol)
   Genes: WP_020078290.1 or ENTAE_RS0108585

14. Malonyl Coenzyme A-Acp Transacylase (MCOATA), EC 2.3.1.85
   acyl carrier protein + Malonyl-CoA ⇌ CoA + Malonyl-[acyl-carrier protein]  (cytosol)
   Genes: ENTAE_RS0119925 or ENTAE_RS0114210 or WP_020079146.1 or ENTAE_RS0116175 or ENTAE_RS0119890

15. (3S)-3-Hydroxyacyl-CoA:NAD+ oxidoreductase (HACLCOAOR)
   (S)-3-Hydroxyacyl-CoA + NAD+ ⇌ 3-Oxoacyl-CoA + H+ + NADH  (cytosol)
   Genes: ENTAE_RS0114930 or ENTAE_RS0100445 or WP_071596036.1 or ENTAE_RS0107900

16. (3R)-3-Hydroxyacyl-CoA:NADP+ oxidoreductase (HACOAOR)
   NADP+ + (R)-3-Hydroxyacyl-CoA ⇌ 3-Oxoacyl-CoA + H+ + NADPH  (cytosol)
   Genes: ENTAE_RS0113490

17. (S)-3-Hydroxybutanoyl-CoA:NADP+ oxidoreductase (HBCOAOR)
   3-Hydroxybutanoyl-CoA + NADP+ ⇌ Acetoacetyl-CoA + 2 H+ + NADPH  (cytosol)
   Genes: ENTAE_RS0114930 or WP_020079029.1

18. Palmitoyl Coenzyme A Hydrolase (HMR_0366), EC 3.1.2.2
   clupanodonyl CoA + H2O → clupanodonic acid + CoA + H+  (cytosol)
   Genes: WP_020078290.1 or ENTAE_RS0108585

19. Palmitoyl Coenzyme A Hydrolase (HMR_0382), EC 3.1.2.2
   11Z,14Z,17Z-Eicosatrienoyl Coenzyme A + H2O → 11,14,17-Eicosatrienoic acid + CoA + H+  (cytosol)
   Genes: WP_020078290.1 or ENTAE_RS0108585

20. Palmitoyl Coenzyme A Hydrolase (HMR_0414), EC 3.1.2.2
   adrenyl coenzyme A + H2O → adrenic acid + CoA + H+  (cytosol)
   Genes: ENTAE_RS0108585 or WP_020078290.1

21. Palmitoyl-CoA:retinol O-acyltransferase (PCOAAT)
   O2 + Palmitoyl-CoA (n-C16:0CoA) + All-trans-Retinol → Retinyl Palmitate + CoA + H2O  (cytosol)
   Genes: ENTAE_RS0108080 or WP_026612251.1

22. (5-Glutamyl)-Peptide:Amino-Acid 5-Glutamyltransferase Arachidonic Acid Metabolism (r0641), EC 3.4.19.14
   H2O + leukotriene C4(2-) ⇌ L-glutamate + Leukotriene D4  (cytosol)
   Genes: iaaA [WP_015704837.1]